blankName (saracardoso/Metabolic_Models): Cholesterol biosynthesis 1 (Bloch pathway)
Organism: Homo sapiens
27 reactions and 21 genes.

1. MAR01440, EC 1.1.1.34
   2 H+ + HMG-CoA + 2 NADPH → (R)-mevalonate + CoA + 2 NADP+  (cytosol)
   Genes: HMGCR
   Evidence: PMID 10698924, 11108725, 12454262, 3745272, 3883347

2. MAR01445, EC 2.7.1.36
   (R)-mevalonate + ATP → (R)-5-phosphomevalonate + ADP + H+  (cytosol)
   Genes: MVK
   Evidence: PMID 1377680, 14730012, 11108725, 11111075, 12121718, 14730012, 17180682, 7904598

3. MAR01448, EC 2.7.4.2
   (R)-5-diphosphomevalonate + ADP ⇌ (R)-5-phosphomevalonate + ATP  (cytosol)
   Genes: PMVK
   Evidence: PMID 16519518, 14729858, 10191291, 11108725, 12121718, 14729858, 17180682, 8663599

4. MAR01454, EC 5.3.3.2
   isopentenyl-pPP → dimethylallyl-PP  (cytosol)
   Genes: IDI1 or IDI2
   Evidence: PMID 8806705, 11108725, 12121718, 17180682, 8806705

5. MAR01465, EC 2.5.1.21
   PPi + presqualene-PP ⇌ 2 farnesyl-PP  (cytosol)
   Genes: FDFT1
   Evidence: PMID 10896663, 11108725, 1527001, 17180682, 7864626, 8509416

6. MAR01467, EC 2.5.1.21
   H+ + NADPH + presqualene-PP → NADP+ + PPi + squalene  (cytosol)
   Genes: FDFT1
   Evidence: PMID 10896663, 10449533, 1527001, 7864626, 8509416

7. MAR01470, EC 1.14.13.132
   H+ + NADPH + O2 + squalene → H2O + NADP+ + squalene 2,3-oxide  (cytosol)
   Genes: SQLE
   Evidence: PMID 10666321, 10484604, 10666321, 11108725, 7946524, 8993542

8. MAR01473, EC 5.4.99.7
   squalene 2,3-oxide → lanosterol  (cytosol)
   Genes: LSS
   Evidence: PMID 8593458, 5918048, 10484604, 11108725, 7639730, 7946524, 8993542

9. MAR01477, EC 1.14.13.70
   H+ + lanosterol + NADPH + O2 → 4,4-dimethyl-14alpha-hydroxymethyl-5alpha-cholesta-8,24-dien-3beta-ol + H2O + NADP+  (cytosol)
   Genes: CYP51A1 Closed in the default model.

10. MAR01478, EC 1.14.13.70
   4,4-dimethyl-14alpha-hydroxymethyl-5alpha-cholesta-8,24-dien-3beta-ol + H+ + NADPH + O2 → 4,4-dimethyl-14alpha-formyl-5alpha-cholesta-8,24-dien-3beta-ol + 2 H2O + NADP+  (cytosol)
   Genes: CYP51A1 Closed in the default model.

11. MAR01479, EC 1.14.13.70
   4,4-dimethyl-14alpha-formyl-5alpha-cholesta-8,24-dien-3beta-ol + NADPH + O2 → 4,4-dimethyl-5alpha-cholesta-8,14,24-trien-3beta-ol + formate + H2O + NADP+  (cytosol)
   Genes: CYP51A1
   Evidence: PMID 11111101 Closed in the default model.

12. MAR01484, EC 1.3.1.70
   4,4-dimethyl-5alpha-cholesta-8,14,24-trien-3beta-ol + H+ + NADPH → 14-demethyllanosterol + NADP+  (cytosol)
   Genes: LBR or TM7SF2
   Evidence: PMID 16784888, 11969204, 7946524

13. MAR01490, EC 1.14.13.72
   14-demethyllanosterol + H+ + NADPH + O2 → 4alpha-hydroxymethyl-4beta-methyl-5alpha-cholesta-8,24-dien-3beta-ol + H2O + NADP+  (cytosol)
   Genes: MSMO1 or FAXDC2

14. MAR01493, EC 1.14.13.72
   4alpha-hydroxymethyl-4beta-methyl-5alpha-cholesta-8,24-dien-3beta-ol + H+ + NADPH + O2 → 4alpha-formyl-4beta-methyl-5alpha-cholesta-8,24-dien-3beta-ol + 2 H2O + NADP+  (cytosol)
   Genes: MSMO1 or FAXDC2

15. MAR01494, EC 1.14.13.72
   4alpha-formyl-4beta-methyl-5alpha-cholesta-8,24-dien-3beta-ol + H+ + NADPH + O2 → 4alpha-carboxy-4beta-methyl-5alpha-cholesta-8,24-dien-3beta-ol + H2O + NADP+  (cytosol)
   Genes: MSMO1 or FAXDC2

16. MAR01495, EC 1.1.1.170
   4alpha-carboxy-4beta-methyl-5alpha-cholesta-8,24-dien-3beta-ol + NADP+ → 3-keto-4-methylzymosterol + CO2 + H+ + NADPH  (cytosol)
   Genes: NSDHL or MAGEA2B or MAGEA2
   Evidence: PMID 10369263, 11969204, 12837764, 14506130, 7946524

17. MAR01500, EC 1.1.1.270
   3-keto-4-methylzymosterol + 3 H+ + NADP+ ⇌ 4alpha-methylzymosterol + NADPH  (cytosol)
   Genes: HSD17B7
   Evidence: PMID 11969204, 10544267, 12732193, 12829805

18. MAR01502, EC 1.14.13.72
   4alpha-methylzymosterol + H+ + NADPH + O2 → 4alpha-hydroxymethyl-5alpha-cholesta-8,24-dien-3beta-ol + H2O + NADP+  (cytosol)
   Genes: MSMO1 or FAXDC2

19. MAR01503, EC 1.14.13.72
   4alpha-hydroxymethyl-5alpha-cholesta-8,24-dien-3beta-ol + H+ + NADPH + O2 → 4alpha-formyl-5alpha-cholesta-8,24-dien-3beta-ol + 2 H2O + NADP+  (cytosol)
   Genes: MSMO1 or FAXDC2

20. MAR01504, EC 1.14.13.72
   4alpha-formyl-5alpha-cholesta-8,24-dien-3beta-ol + H+ + NADPH + O2 → 4alpha-carboxy-5alpha-cholesta-8,24-dien-3beta-ol + H2O + NADP+  (cytosol)
   Genes: MSMO1 or FAXDC2

21. MAR01505, EC 1.1.1.170
   4alpha-carboxy-5alpha-cholesta-8,24-dien-3beta-ol + NADP+ → 5alpha-cholesta-8,24-dien-3-one + CO2 + H+ + NADPH  (cytosol)
   Genes: NSDHL
   Evidence: PMID 14506130

22. MAR01509, EC 1.1.1.270
   5alpha-cholesta-8,24-dien-3-one + H+ + NADPH → NADP+ + zymosterol  (cytosol)
   Genes: HSD17B7
   Evidence: PMID 11969204

23. MAR01512, EC 5.3.3.5
   zymosterol → 5alpha-cholesta-7,24-dien-3beta-ol  (cytosol)
   Genes: EBP
   Evidence: PMID 10391218, 10391219, 12133002, 2422166, 7946524

24. MAR01516, EC 1.14.21.6
   5alpha-cholesta-7,24-dien-3beta-ol + H+ + NADPH + O2 → 7-dehydrodesmosterol + 2 H2O + NADP+  (cytosol)
   Genes: SC5D
   Evidence: PMID 12189593, 12812989, 11969204 Closed in the default model.

25. MAR01519, EC 1.3.1.21
   7-dehydrodesmosterol + H+ + NADPH → desmosterol + NADP+  (cytosol)
   Genes: DHCR7
   Evidence: PMID 9465114, 15670717, 9465114, 11111101 Closed in the default model.

26. MAR01526, EC 1.3.1.72
   desmosterol + H+ + NADPH → cholesterol + NADP+  (cytosol)
   Genes: DHCR24
   Evidence: PMID 11519011, 15670717, 7946524, 9465114

27. MAR01496, EC 1.1.1.170
   4alpha-carboxy-4beta-methyl-5alpha-cholesta-8,24-dien-3beta-ol + NAD+ → 3-keto-4-methylzymosterol + CO2 + H+ + NADH  (cytosol)
   Genes: NSDHL
   Evidence: PMID 14506130, 10369263, 11969204, 12837764, 14506130, 7946524